Cardiolipin Biosynthesis CL(a-13:0/i-22:0/a-13:0/i-13:0) (SMP0048503, PW049410)

Organism: Homo sapiens
Category: Disease

Description:
Cardiolipin (CL) is an important component of the inner mitochondrial membrane where it constitutes about 20% of the total lipid composition. It is essential for the optimal function of numerous enzymes that are involved in mitochondrial energy metabolism. (Wikipedia) Cardiolipin biosynthesis occurs mainly in the mitochondria, but there also exists an alternative synthesis route for CDP-diacylglycerol that takes place in the endoplasmic reticulum. This second route may supplement this pathway. All membrane-localized enzymes are coloured dark green in the image. First, dihydroxyacetone phosphate (or glycerone phosphate) from glycolysis is used by the cytosolic enzyme glycerol-3-phosphate dehydrogenase [NAD(+)] to synthesize sn-glycerol 3-phosphate. Second, the mitochondrial outer membrane enzyme glycerol-3-phosphate acyltransferase esterifies an acyl-group to the sn-1 position of sn-glycerol 3-phosphate to form 1-acyl-sn-glycerol 3-phosphate (lysophosphatidic acid or LPA). Third, the enzyme 1-acyl-sn-glycerol-3-phosphate acyltransferase converts LPA into phosphatidic acid (PA or 1,2-diacyl-sn-glycerol 3-phosphate) by esterifying an acyl-group to the sn-2 position of the glycerol backbone. PA is then transferred to the inner mitochondrial membrane to continue cardiolipin synthesis. Fourth, magnesium-dependent phosphatidate cytidylyltransferase catalyzes the conversion of PA into CDP-diacylglycerol. Fifth, CDP-diacylglycerol--glycerol-3-phosphate 3-phosphatidyltransferase synthesizes phosphatidylglycerophosphate (PGP). Sixth, phosphatidylglycerophosphatase and protein-tyrosine phosphatase dephosphorylates PGP to form phosphatidylglycerol (PG). Last, cardiolipin synthase catalyzes the synthesis of cardiolipin by transferring a phosphatidyl group from a second CDP-diacylglycerol to PG. It requires a divalent metal cation cofactor. Newly synthesized cardiolipins undergo remodeling, a process carried out by the enzyme tafazzin. A mutated tafazzin gene disrupts this post-synthetic remodeling and causes Barth syndrome (BTHS), an X-linked human disease (PMID: 16973164). BTHS patients seem to lack acyl specificity and consequently, many potential cardiolipin species can exist (PMID: 16226238).

Steps:
1. NADH + Dihydroxyacetone phosphate + Hydrogen Ion => NAD + Glycerol 3-phosphate; enzyme: Glycerol-3-phosphate dehydrogenase [NAD(+)], cytoplasmic (GPD1)
2. Anteisotridecanoyl-CoA + Glycerol 3-phosphate => Coenzyme A + LPA(a-13:0/0:0); enzyme: Glycerol-3-phosphate acyltransferase 1, mitochondrial (GPAM)
3. LPA(a-13:0/0:0) + Isodocosanoyl-CoA => Coenzyme A + PA(a-13:0/i-22:0); enzyme: 1-acyl-sn-glycerol-3-phosphate acyltransferase epsilon (AGPAT5)
4. Cytidine triphosphate + PA(a-13:0/i-22:0) => CDP-DG(a-13:0/i-22:0) + Pyrophosphate; enzyme: Phosphatidate cytidylyltransferase 2 (CDS2); EC 2.7.7.41
5. CDP-DG(a-13:0/i-22:0) + Glycerol 3-phosphate => PGP(a-13:0/i-22:0) + Cytidine monophosphate; enzyme: CDP-diacylglycerol--glycerol-3-phosphate 3-phosphatidyltransferase, mitochondrial (PGS1); EC 2.7.8.5
6. PGP(a-13:0/i-22:0) + Water => PG(a-13:0/i-22:0) + Phosphate; enzyme: Phosphatidylglycerophosphatase and protein-tyrosine phosphatase 1 (PTPMT1)
7. CDP-DG(a-13:0/i-13:0) + PG(a-13:0/i-22:0) => Cytidine monophosphate + CL(a-13:0/i-22:0/a-13:0/i-13:0); enzyme: Cardiolipin synthase (CRLS1)

Linked pathways:
Glycolysis via Dihydroxyacetone phosphate

Proteins:
Phosphatidate cytidylyltransferase 2 (CDS2, O95674); Cardiolipin synthase (CRLS1, Q9UJA2); CDP-diacylglycerol--glycerol-3-phosphate 3-phosphatidyltransferase, mitochondrial (PGS1, Q32NB8); Glycerol-3-phosphate acyltransferase 1, mitochondrial (GPAM, Q9HCL2); Glycerol-3-phosphate dehydrogenase [NAD(+)], cytoplasmic (GPD1, P21695); Phosphatidylglycerophosphatase and protein-tyrosine phosphatase 1 (PTPMT1, Q8WUK0); 1-acyl-sn-glycerol-3-phosphate acyltransferase epsilon (AGPAT5, Q9NUQ2)

Metabolites:
Anteisotridecanoyl-CoA; CDP-DG(a-13:0/i-13:0); CDP-DG(a-13:0/i-22:0); CL(a-13:0/i-22:0/a-13:0/i-13:0); Coenzyme A; Cytidine monophosphate; Cytidine triphosphate; Dihydroxyacetone phosphate; Glycerol 3-phosphate; Hydrogen Ion; Isodocosanoyl-CoA; LPA(a-13:0/0:0); NAD; NADH; PA(a-13:0/i-22:0); PG(a-13:0/i-22:0); PGP(a-13:0/i-22:0); Phosphate; Pyrophosphate; Water

References:
PMID 16678169, PMID 21173190, PMID 22409430, PMID 18238778, PMID 16460752, PMID 24549054, PMID 7772607, PMID 14702039, PMID 17974005